Sterol Biosynthesis in an organism or community that the file does not name
Subsystem of sth (karynalysenko/systems_biology), a genome-scale metabolic model of an organism or community that the file does not name. It holds 3 reactions and 3 genes.
The model file names no subsystems; reactions are grouped by the subsystem or pathway that their identifiers have in BiGG, VMH, KEGG or MetaCyc, so a group may be only a fragment of its pathway.

reaction | equation | compartment | EC | gene rule | PMID
phosphomevalonate kinase | R 5 Phosphomevalonate + ATP => R 5 Diphosphomevalonate + ADP | cytoplasm | 2.7.4.2 | CH8_0619 | -
diphosphomevalonate decarboxylase | R 5 Diphosphomevalonate + ATP => ADP + CO2 + Isopentenyl diphosphate + Phosphate | cytoplasm | 4.1.1.33 | CH8_0618 | -
Hydroxymethylglutaryl CoA reductase | CoA + R Mevalonate + 2 NADP+ <=> 2 H + Hydroxymethylglutaryl CoA + 2 Nicotinamide adenine dinucleotide phosphate reduced | cytoplasm | 1.1.1.34 | CH8_0639 | -

Genes: CH8_0618, CH8_0619, CH8_0639